1496.3132.PATRIC.KEGGprot.bhi (csbl/cdifficile_diet_interactions): genome-scale metabolic model of an organism or community that the file does not name
File 1496.3132.PATRIC.KEGGprot.bhi.sbml in the GitHub repository csbl/cdifficile_diet_interactions.

The model has 1106 reactions, 1207 metabolites and 1205 genes. Metabolites by compartment: cytosol 1160, extracellular 47.
The model file names no subsystems; reactions are grouped by the subsystem or pathway that their identifiers have in BiGG, VMH, KEGG or MetaCyc, so a group may be only a fragment of its pathway.

Subsystems (reactions, genes):
- Reactions with no subsystem: 102, 182
- Purine metabolism: 73, 84
- Pyrimidine metabolism: 60, 55
- Exchange and demand reactions: 48, 0
- Transport: 41, 0
- Porphyrin and chlorophyll metabolism: 39, 46
- Glycolysis / Gluconeogenesis: 28, 65
- Cysteine and methionine metabolism: 26, 40
- Arginine and proline metabolism: 23, 44
- Fatty acid biosynthesis: 22, 14
- Alanine, aspartate and glutamate metabolism: 20, 38
- Glycine, serine and threonine metabolism: 20, 32
- Fructose and mannose metabolism: 19, 72
- Phenylalanine, tyrosine and tryptophan biosynthesis: 18, 23
- Amino sugar and nucleotide sugar metabolism: 17, 25
- Starch and sucrose metabolism: 16, 35
- Pentose phosphate pathway: 16, 33
- Histidine metabolism: 15, 21
- Methane metabolism: 15, 31
- Nicotinate and nicotinamide metabolism: 15, 16
- Phenylalanine metabolism: 15, 35
- Ubiquinone and other terpenoid-quinone biosynthesis: 15, 26
- Glycerophospholipid metabolism: 14, 20
- Pantothenate and CoA biosynthesis: 14, 13
- One carbon pool by folate: 14, 9
- Terpenoid backbone biosynthesis: 14, 14
- Galactose metabolism: 13, 40
- Valine, leucine and isoleucine biosynthesis: 13, 7
- Lysine biosynthesis: 12, 35
- Folate biosynthesis: 12, 16
- Biosynthesis of unsaturated fatty acids: 11, 5
- Vitamin B6 metabolism: 10, 5
- Riboflavin metabolism: 10, 15
- Glyoxylate and dicarboxylate metabolism: 9, 18
- Thiamine metabolism: 9, 16
- Pyruvate metabolism: 9, 25
- Tryptophan metabolism: 9, 10
- Chloroalkane and chloroalkene degradation: 8, 10
- Fatty Acid Degradation: 8, 17
- Selenocompound metabolism: 8, 27
- Propanoate metabolism: 8, 13
- Drug metabolism - other enzymes: 8, 13
- Glutathione metabolism: 8, 9
- Pentose and glucuronate interconversions: 8, 17
- Peptidoglycan biosynthesis: 8, 9
- Glycerolipid metabolism: 7, 14
- Butanoate metabolism: 7, 16
- Nitrogen metabolism: 7, 18
- Toluene degradation: 7, 4
- Chlorocyclohexane and chlorobenzene degradation: 7, 4
- Streptomycin biosynthesis: 6, 17
- Valine, leucine and isoleucine degradation: 6, 3
- Glucosinolate biosynthesis: 6, 1
- Tyrosine metabolism: 5, 7
- Ascorbate and aldarate metabolism: 5, 14
- Cyanoamino acid metabolism: 5, 6
- Citrate cycle (TCA cycle): 5, 5
- Sulfur metabolism: 4, 5
- Benzoate degradation: 4, 8
- Aminobenzoate degradation: 4, 8
- Lysine degradation: 4, 4
- beta-Alanine metabolism: 4, 4
- D-Arginine and D-ornithine metabolism: 4, 4
- Phenylpropanoid biosynthesis: 4, 4
- Lipopolysaccharide biosynthesis: 4, 4
- Monoterpenoid biosynthesis: 4, 1
- D-Glutamine and D-glutamate metabolism: 4, 5
- Taurine and hypotaurine metabolism: 3, 6
- Drug metabolism - cytochrome P450: 3, 2
- Styrene degradation: 3, 6
- Synthesis and degradation of ketone bodies: 3, 2
- Biotin metabolism: 3, 4
- Lipoic acid metabolism: 3, 4
- Limonene and pinene degradation: 3, 4
- fatty acid beta-oxidation II (peroxisome): 3, 6
- D-Alanine metabolism: 3, 7
- Fluorobenzoate degradation: 3, 3
- Naphthalene degradation: 2, 5
- Fatty acid elongation: 2, 5
- molybdenum cofactor biosynthesis: 2, 8
- Arachidonic acid metabolism: 2, 1
- Sphingolipid metabolism: 2, 2
- Phosphonate and phosphinate metabolism: 2, 2
- Butirosin and neomycin biosynthesis: 2, 4
- Caprolactam degradation: 2, 4
- Carbon fixation in photosynthetic organisms: 2, 8
- Carbon fixation pathways in prokaryotes: 2, 2
- Inositol phosphate metabolism: 2, 3
- dTDP-3-acetamido-alpha-D-fucose biosynthesis: 2, 2
- Biosynthesis of vancomycin group antibiotics: 1, 3
- Metabolism of xenobiotics by cytochrome P450: 1, 2
- Retinol metabolism: 1, 2
- Xylene degradation: 1, 1
- Geraniol degradation: 1, 1
- trehalose degradation I (low osmolarity): 1, 6
- S-methyl-5'-thioadenosine degradation III: 1, 5
- Tropane, piperidine and pyridine alkaloid biosynthesis: 1, 2
- Biosynthesis of 12-, 14- and 16-membered macrolides: 1, 1
- pyruvate fermentation to acetate and lactate I: 1, 5
- vancomycin resistance I: 1, 1
- cyanate degradation: 1, 2
- superpathway of (Kdo)2-lipid A biosynthesis: 1, 3
- Biosynthesis of siderophore group nonribosomal peptides: 1, 1
- nylon-6 oligomer degradation: 1, 1
- Steroid hormone biosynthesis: 1, 1
- Ether lipid metabolism: 1, 1
- enterobacterial common antigen biosynthesis: 1, 1
- superpathway of cytosolic glycolysis (plants), pyruvate dehydrogenase and TCA cycle: 1, 2
- acetyl-CoA fermentation to butanoate II: 1, 1
- Aminoacyl-tRNA biosynthesis: 1, 1
- Biosynthesis of ansamycins: 1, 6
- Steroid degradation: 1, 1
- glycerol degradation V: 1, 3
- C5-Branched dibasic acid metabolism: 1, 1
- Carotenoid biosynthesis: 1, 1
- citrate lyase activation: 1, 1
- N-Glycan biosynthesis: 1, 2
- L-lysine biosynthesis I: 1, 0
- mevalonate pathway II (archaea): 1, 0
- poly(ribitol phosphate) wall teichoic acid biosynthesis I (B. subtilis): 1, 0
- oleoresin monoterpene volatiles biosynthesis: 1, 0
- nitrate reduction I (denitrification): 1, 0
- L-methionine biosynthesis IV (archaea): 1, 0
- assimilatory sulfate reduction II: 1, 0
- ATP biosynthesis: 1, 0
- iron reduction and absorption: 1, 0
- rubber biosynthesis: 1, 0
- 4-aminophenol degradation: 1, 0

Biomass reaction Biomass Reaction: 0.4 Protein biosynthesis + 0.15 RNA transcription + 0.05 DNA replication + 0.05 Lipid + 0.2 Cell Wall polymer + 0.2 Cofactor Pool + 20 H2O + 20 ATP => Biomass + 20 ADP + 20 Phosphate